iPAU1129 (draeger-lab/SBMLsqueezer): Benzoate degradation
Organism: Pseudomonas aeruginosa UCBPP-PA14
10 reactions and 13 genes.

1. 4-hydroxybenzoate 3-monooxygenase (rxn00962), EC 1.14.13.2, 1.14.13.33
   H+ + NADPH + O2 + 4-Hydroxybenzoate => H2O + NADP + Protocatechuate  (cytoplasm)
   Genes: PA14_03050

2. Protocatechuate 3,4-dioxygenase (rxn01192), EC 1.13.11.3
   O2 + Protocatechuate => 2 H+ + 3-Carboxy-cis,cis-muconate  (cytoplasm)
   Genes: PA14_01910 and PA14_01900

3. 3-carboxy-cis,cis-muconate cycloisomerase (rxn02369), EC 5.5.1.2
   4-Carboxymuconolactone <=> H+ + 3-Carboxy-cis,cis-muconate  (cytoplasm)
   Genes: PA14_02830

4. 4-carboxymuconolactone decarboxylase (rxn02483), EC 4.1.1.44
   H+ + 4-Carboxymuconolactone => CO2 + 3-oxoadipate-enol-lactone  (cytoplasm)
   Genes: PA14_02850 or PA14_58220

5. 3-oxoadipate enol-lactonase (rxn02144), EC 3.1.1.24
   H2O + 3-oxoadipate-enol-lactone => H+ + 3-Oxoadipate  (cytoplasm)
   Genes: PA14_02840

6. 3-oxoadipate CoA-transferase (rxn02143), EC 2.8.3.6
   Succinyl-CoA + 3-Oxoadipate <=> Succinate + 3-Oxoadipyl-CoA  (cytoplasm)
   Genes: PA14_38660 and PA14_38640

7. 3-oxoadipyl-CoA thiolase (rxn00598), EC 2.3.1.16, 2.3.1.174
   Acetyl-CoA + Succinyl-CoA <=> CoA + 3-Oxoadipyl-CoA  (cytoplasm)
   Genes: PA14_02790

8. Muconolactone delta-isomerase (rxn02971), EC 5.3.3.4
   Muconolactone <=> 3-oxoadipate-enol-lactone  (cytoplasm)
   Genes: PA14_32230

9. Catechol 1,2-dioxygenase (rxn00588), EC 1.13.11.1
   O2 + Catechol => 2 H+ + cis,cis-Muconate  (cytoplasm)
   Genes: PA14_32240

10. Muconate cycloisomerase (rxn02782), EC 5.5.1.1
   Muconolactone <=> H+ + cis,cis-Muconate  (cytoplasm)
   Genes: PA14_32220